One subsystem of AGORA2 Bifidobacterium longum subsp longum F8, a genome-scale metabolic model of Bifidobacterium longum subsp longum F8, version 2.01: 11 reactions and 14 genes.

1. Amide hydrolase
   Amide + Water ⇌ R total + Ammonium  (cytosol)
   Genes: WP_007052221.1 or BIL_RS05005

2. cyclic 2,3-diphosphoglycerate synthase
   2,3-bisphosphonato-D-glycerate(5-) + ATP + proton ⇌ ADP + Cyclic 2,3-bisphospho-D-glycerate + hydrogenphosphate  (cytosol)
   Genes: BIL_RS06040 or WP_007053565.1

3. D-Glyceraldehyde 3-phosphate phosphatase
   L-arginine + Glyceraldehyde 3-phosphate ⇌ proton + L-N2-(2-Carboxyethyl)arginine + hydrogenphosphate  (cytosol)
   Genes: WP_007056295.1 or BIL_RS02655

4. Carboxylic Acid Dissociation, EC 4.2.1.1
   Carbon dioxide + Water ⇌ proton + Bicarbonate  (cytosol)
   Genes: BIL_RS09500 or WP_007051740.1
   MetaNetX MNXR2856

5. Peptidylproline Cis-Trans-Isomerase, EC 5.2.1.8
   Peptidylproline-(Omega=0) ⇌ Peptidylproline-(Omega=180)  (cytosol)
   Genes: WP_007051475.1 or WP_007051894.1
   Rhea 16240; KEGG R04273

6. alcohol:NAD+ oxidoreductase
   2-Hydroxymethylnaphthalene + Nicotinamide adenine dinucleotide ⇌ 2-Naphthaldehyde + proton + Nicotinamide adenine dinucleotide - reduced  (cytosol)
   Genes: BIL_RS02145 or WP_007052607.1

7. alcohol:NAD+ oxidoreductase
   1-Hydroxymethylnaphthalene + Nicotinamide adenine dinucleotide ⇌ 1-Naphthaldehyde + proton + Nicotinamide adenine dinucleotide - reduced  (cytosol)
   Genes: BIL_RS02145 or WP_007052607.1

8. primary_alcohol:NAD+ oxidoreductase
   Primary alcohol + Nicotinamide adenine dinucleotide ⇌ Aldehyde + proton + Nicotinamide adenine dinucleotide - reduced  (cytosol)
   Genes: BIL_RS02145 or WP_007052607.1

9. [Acetyl-CoA carboxylase] phosphate phosphohydrolase
   [Acetyl-CoA carboxylase] phosphate + Water ⇌ [Acetyl-CoA carboxylase] + proton + hydrogenphosphate  (cytosol)
   Genes: WP_015512401.1

10. Secondary_alcohol:NAD+ oxidoreductase
   Secondary alcohol + Nicotinamide adenine dinucleotide ⇌ proton + Ketone + Nicotinamide adenine dinucleotide - reduced  (cytosol)
   Genes: WP_007052607.1 or BIL_RS02145

11. S-Adenosyl-L-methionine:tRNA-uridine 3-(3-amino-3-carboxypropyl)transferase
   tRNA-Uridine + S-Adenosyl-L-methionine ⇌ 5-Methylthioadenosine + 5 proton + tRNA 3-(3-amino-3-carboxypropyl)-uridine  (cytosol)
   Genes: BIL_RS03885

Genes: WP_007052221.1, BIL_RS05005, BIL_RS06040, WP_007053565.1, WP_007056295.1, BIL_RS02655, BIL_RS09500, WP_007051740.1, WP_007051475.1, WP_007051894.1, BIL_RS02145, WP_007052607.1, WP_015512401.1, BIL_RS03885

Subsystem: Miscellaneous